Glyoxylate and dicarboxylate metabolism - Flavobacterium psychrophilum v4-33
KEGG pathway fpk00630
Organism: Flavobacterium psychrophilum v4-33 (Prokaryotes > Bacteria > Bacteroidota > Flavobacterium)
Genes are placed on KEGG's reference pathway by orthology. The organism may not use every step.
Class: Metabolism > Carbohydrate metabolism

[Glyoxylate cycle (module M00012, partly present)]
1. Acetyl-CoA + Oxaloacetate <=> Citrate. Citrate + CoA <=> Acetyl-CoA + H2O + Oxaloacetate (R00351, EC 2.3.3.1). Catalysed by citrate synthase: gltA (IA06_06215).
2. Citrate <=> cis-Aconitate. Citrate <=> cis-Aconitate + H2O (R01325, EC 4.2.1.3). Catalysed by aconitate hydratase: IA06_05490.
3. cis-Aconitate <=> Isocitrate. Isocitrate <=> cis-Aconitate + H2O (R01900, EC 4.2.1.3). Catalysed by aconitate hydratase: IA06_05490.
4. Isocitrate => Glyoxylate. Reaction R00479. No gene is listed for this step.
5. Acetyl-CoA + Glyoxylate => (S)-Malate. Reaction R00472 or R00473 then R10612. No gene is listed for this step.
6. (S)-Malate <=> Oxaloacetate. (S)-Malate + NAD+ <=> Oxaloacetate + NADH + H+ (R00342, EC 1.1.1.37). Catalysed by malate dehydrogenase: IA06_02590.

[Propanoyl-CoA metabolism, propanoyl-CoA => succinyl-CoA (module M00741, partly present)]
1. Propanoyl-CoA => (S)-Methylmalonyl-CoA. Reaction R01859. No gene is listed for this step.
2. (S)-Methylmalonyl-CoA => (R)-Methylmalonyl-CoA. (R)-Methylmalonyl-CoA <=> (S)-Methylmalonyl-CoA (R02765, EC 5.1.99.1). Catalysed by methylmalonyl-CoA/ethylmalonyl-CoA epimerase: IA06_01095.
3. (R)-Methylmalonyl-CoA <=> Succinyl-CoA (R00833, EC 5.4.99.2). Catalysed by methylmalonyl-CoA mutase: IA06_05270, IA06_05280.

[Further reactions]
  Acetyl-CoA => Acetoacetyl-CoA. 2 Acetyl-CoA <=> CoA + Acetoacetyl-CoA (R00238, EC 2.3.1.9). Catalysed by acetyl-CoA C-acetyltransferase: IA06_03810, IA06_07585.
  (2S)-Ethylmalonyl-CoA <=> (2R)-Ethylmalonyl-CoA (R09979, EC 5.1.99.1). Catalysed by methylmalonyl-CoA/ethylmalonyl-CoA epimerase: IA06_01095.
  Glycine => L-Serine. 5,10-Methylenetetrahydrofolate + Glycine + H2O <=> Tetrahydrofolate + L-Serine (R00945, EC 2.1.2.1). Catalysed by glycine hydroxymethyltransferase: glyA (IA06_03355).
  Glycine => Ammonia. Glycine + Tetrahydrofolate + NAD+ <=> 5,10-Methylenetetrahydrofolate + Ammonia + CO2 + NADH + H+ (R01221, EC 1.4.1.27). Catalysed by glycine cleavage system P protein (glycine dehydrogenase): IA06_06540; dihydrolipoyl dehydrogenase: IA06_03485, IA06_08355; glycine cleavage system T protein (aminomethyltransferase): IA06_03840; glycine cleavage system H protein: IA06_10395.
  L-Glutamate => L-Glutamine. ATP + L-Glutamate + Ammonia <=> ADP + Orthophosphate + L-Glutamine (R00253, EC 6.3.1.2). Catalysed by glutamine synthetase: IA06_02680.
  Acetate => Acetyl-CoA. ATP + Acetate + CoA <=> AMP + Diphosphate + Acetyl-CoA (R00235, EC 6.2.1.1). Catalysed by acetyl-CoA synthetase: IA06_04370.

[Modules complete in this genome]
  Glycine cleavage system (M00621)
